# Degradation of aromatic compounds - Achromobacter spanius
KEGG pathway asw01220
Organism: Achromobacter spanius (Prokaryotes > Bacteria > Betaproteobacteria > Achromobacter)
Genes are placed on KEGG's reference pathway by orthology. The organism may not use every step.
Class: Pathway map

[Homoprotocatechuate degradation, homoprotocatechuate => 2-oxohept-3-enedioate (module M00533, partly present)]
(1) 3,4-Dihydroxyphenylacetate => 2-Hydroxy-5-carboxymethylmuconate semialdehyde. 3,4-Dihydroxyphenylacetate + Oxygen <=> 2-Hydroxy-5-carboxymethylmuconate semialdehyde (R03303, EC 1.13.11.15). Catalysed by 3,4-dihydroxyphenylacetate 2,3-dioxygenase: hpaD (CVS48_22585).
(2) 2-Hydroxy-5-carboxymethylmuconate semialdehyde => 5-Carboxymethyl-2-hydroxymuconate. 2-Hydroxy-5-carboxymethylmuconate semialdehyde + NAD+ + H2O <=> 5-Carboxymethyl-2-hydroxymuconate + NADH + H+ (R04418, EC 1.2.1.60). Catalysed by 5-carboxymethyl-2-hydroxymuconic-semialdehyde dehydrogenase: hpaE (CVS48_22590).
(3) 5-Carboxymethyl-2-hydroxymuconate => 5-Carboxy-2-oxohept-3-enedioate. Reaction R04379. No gene is listed for this step.
(4) 5-Carboxy-2-oxohept-3-enedioate => 2-Hydroxyhepta-2,4-dienedioate. 5-Carboxy-2-oxohept-3-enedioate <=> 2-Hydroxyhepta-2,4-dienedioate + CO2 (R04380, EC 4.1.1.68). Catalysed by 5-oxopent-3-ene-1,2,5-tricarboxylate decarboxylase / 2-hydroxyhepta-2,4-diene-1,7-dioate isomerase: CVS48_22595, CVS48_22600.
(5) 2-Hydroxyhepta-2,4-dienedioate => 2-Oxohept-3-enedioate. 2-Oxohept-3-enedioate <=> 2-Hydroxyhepta-2,4-dienedioate (R04134, EC 5.3.3.-). Catalysed by 5-oxopent-3-ene-1,2,5-tricarboxylate decarboxylase / 2-hydroxyhepta-2,4-diene-1,7-dioate isomerase: CVS48_22595, CVS48_22600.

[Catechol ortho-cleavage, catechol => 3-oxoadipate (module M00568, partly present)]
(1) Catechol => cis,cis-Muconate. Reaction R00817. No gene is listed for this step.
(2) cis,cis-Muconate <=> (S)-5-Oxo-2,5-dihydrofuran-2-acetate (R06989, EC 5.5.1.1). Catalysed by muconate cycloisomerase: CVS48_17775.
(3) (S)-5-Oxo-2,5-dihydrofuran-2-acetate <=> 2-Oxo-2,3-dihydrofuran-5-acetate (R06990, EC 5.3.3.4). Catalysed by muconolactone D-isomerase: catC (CVS48_09195).
(4) 2-Oxo-2,3-dihydrofuran-5-acetate => 3-Oxoadipate. 2-Oxo-2,3-dihydrofuran-5-acetate + H2O <=> 3-Oxoadipate (R02991, EC 3.1.1.24). Catalysed by 3-oxoadipate enol-lactonase: pcaD (CVS48_09185).

[Further reactions]
2-Hydroxymuconate semialdehyde => 2-Hydroxymuconate. 2-Hydroxymuconate semialdehyde + NAD+ + H2O <=> 2-Hydroxymuconate + NADH + H+ (R02762, EC 1.2.1.85). Catalysed by aminomuconate-semialdehyde/2-hydroxymuconate-6-semialdehyde dehydrogenase: CVS48_11355.
2-Hydroxymuconate <=> gamma-Oxalocrotonate (R03966, EC 5.3.2.6). Catalysed by 4-oxalocrotonate tautomerase: CVS48_20775, CVS48_25910, CVS48_27140.
2-Hydroxy-5-methyl-cis,cis-muconic semialdehyde => 2-Hydroxy-5-methyl-cis,cis-muconate. 2-Hydroxy-5-methyl-cis,cis-muconic semialdehyde + NAD+ + H2O <=> 2-Hydroxy-5-methyl-cis,cis-muconate + NADH + H+ (R05353, EC 1.2.1.85). Catalysed by aminomuconate-semialdehyde/2-hydroxymuconate-6-semialdehyde dehydrogenase: CVS48_11355.
2-Hydroxy-5-methyl-cis,cis-muconate <=> 2-Oxo-5-methyl-cis-muconate (R05389, EC 5.3.2.6). Catalysed by 4-oxalocrotonate tautomerase: CVS48_20775, CVS48_25910, CVS48_27140.
trans-Cinnamate => cis-3-(3-Carboxyethenyl)-3,5-cyclohexadiene-1,2-diol. trans-Cinnamate + Oxygen + NADH + H+ <=> cis-3-(3-Carboxyethenyl)-3,5-cyclohexadiene-1,2-diol + NAD+ (R06783, EC 1.14.12.19). Catalysed by 3-phenylpropionate/trans-cinnamate dioxygenase ferredoxin reductase component: CVS48_18675.
trans-3-Hydroxycinnamate => trans-2,3-Dihydroxycinnamate. trans-3-Hydroxycinnamate + Oxygen + NADH + H+ <=> trans-2,3-Dihydroxycinnamate + H2O + NAD+ (R06787, EC 1.14.13.127). Catalysed by 3-(3-hydroxy-phenyl)propionate hydroxylase: CVS48_02035, CVS48_10815.
p-Tolualdehyde => Toluate. p-Tolualdehyde + NADP+ + H2O <=> Toluate + NADPH + H+ (R05289, EC 1.2.1.28). Catalysed by benzaldehyde dehydrogenase (NAD): CVS48_25860.
2-Methylbenzaldehyde => o-Toluate. 2-Methylbenzaldehyde + NADP+ + H2O <=> o-Toluate + NADPH + H+ (R05663, EC 1.2.1.28). Catalysed by benzaldehyde dehydrogenase (NAD): CVS48_25860.
3-Methylbenzaldehyde => m-Methylbenzoate. 3-Methylbenzaldehyde + NADP+ + H2O <=> m-Methylbenzoate + NADPH + H+ (R05664, EC 1.2.1.28). Catalysed by benzaldehyde dehydrogenase (NAD): CVS48_25860.
Naphthalene => cis-1,2-Dihydronaphthalene-1,2-diol. Naphthalene + Oxygen + NADH + H+ <=> cis-1,2-Dihydronaphthalene-1,2-diol + NAD+ (R02968, EC 1.14.12.12). Catalysed by naphthalene 1,2-dioxygenase ferredoxin component: CVS48_01690.
Benzaldehyde => Benzoate. Benzaldehyde + NAD+ + H2O <=> Benzoate + NADH + H+ (R01419, EC 1.2.1.28). Catalysed by benzaldehyde dehydrogenase (NAD): CVS48_25860.
2-Hydroxycyclohexane-1-carbonyl-CoA => 2-Oxocyclohexane-1-carbonyl-CoA. 2-Hydroxycyclohexane-1-carbonyl-CoA + NAD+ <=> 2-Oxocyclohexane-1-carbonyl-CoA + NADH + H+ (R05582, EC 1.1.1.-). Catalysed by 2-hydroxycyclohexanecarboxyl-CoA dehydrogenase: CVS48_08910.
3-Methyl-cis,cis-hexadienedioate <=> 3-Methylmuconolactone (R09229, EC 5.5.1.1). Catalysed by muconate cycloisomerase: CVS48_17775.
3,4-Dihydroxybenzoate => 3-Carboxy-cis,cis-muconate. 3,4-Dihydroxybenzoate + Oxygen <=> 3-Carboxy-cis,cis-muconate (R01631, EC 1.13.11.3). Catalysed by protocatechuate 3,4-dioxygenase, alpha subunit: pcaG (CVS48_25175), pcaG (CVS48_25835); protocatechuate 3,4-dioxygenase, beta subunit: pcaH (CVS48_25170), pcaH (CVS48_25840).
3-Carboxy-cis,cis-muconate => 2-Carboxy-2,5-dihydro-5-oxofuran-2-acetate. 2-Carboxy-2,5-dihydro-5-oxofuran-2-acetate <=> 3-Carboxy-cis,cis-muconate (R03307, EC 5.5.1.2). Catalysed by 3-carboxy-cis,cis-muconate cycloisomerase: CVS48_11815, CVS48_25180.
2-Carboxy-2,5-dihydro-5-oxofuran-2-acetate => 2-Oxo-2,3-dihydrofuran-5-acetate. 2-Carboxy-2,5-dihydro-5-oxofuran-2-acetate <=> 2-Oxo-2,3-dihydrofuran-5-acetate + CO2 (R03470, EC 4.1.1.44). Catalysed by 4-carboxymuconolactone decarboxylase: CVS48_04665, CVS48_05605, CVS48_08765, CVS48_25055.
4-Hydroxybenzoate => 3,4-Dihydroxybenzoate. 4-Hydroxybenzoate + Oxygen + NADPH + H+ <=> 3,4-Dihydroxybenzoate + NADP+ + H2O (R01298, EC 1.14.13.2). Catalysed by p-hydroxybenzoate 3-monooxygenase: CVS48_25855.
3-Hydroxybenzaldehyde => 3-Hydroxybenzoate. 3-Hydroxybenzaldehyde + NAD+ + H2O <=> 3-Hydroxybenzoate + NADH + H+ (R07667, EC 1.2.1.28). Catalysed by benzaldehyde dehydrogenase (NAD): CVS48_25860.
Phenol => 4-Hydroxybenzoate. 4-Hydroxybenzoate <=> Phenol + CO2 (R01238, EC 4.1.1.61). Catalysed by flavin prenyltransferase: CVS48_09095.
epsilon-Caprolactone => 6-Hydroxyhexanoic acid. epsilon-Caprolactone + H2O <=> 6-Hydroxyhexanoic acid (R03751, EC 3.1.1.17). Catalysed by gluconolactonase: CVS48_11565, CVS48_18140.
3-(3-Hydroxyphenyl)propanoic acid => 3-(2,3-Dihydroxyphenyl)propanoate. 3-(3-Hydroxyphenyl)propanoic acid + Oxygen + NADH + H+ <=> 3-(2,3-Dihydroxyphenyl)propanoate + H2O + NAD+ (R06786, EC 1.14.13.127). Catalysed by 3-(3-hydroxy-phenyl)propionate hydroxylase: CVS48_02035, CVS48_10815.
Phenylpropanoate => cis-3-(Carboxy-ethyl)-3,5-cyclo-hexadiene-1,2-diol. Phenylpropanoate + Oxygen + NADH + H+ <=> cis-3-(Carboxy-ethyl)-3,5-cyclo-hexadiene-1,2-diol + NAD+ (R06782, EC 1.14.12.19). Catalysed by 3-phenylpropionate/trans-cinnamate dioxygenase ferredoxin reductase component: CVS48_18675.
1-Methylnaphthalene => cis-1,2-Dihydroxy-1,2-dihydro-8-methylnaphthalene. 1-Methylnaphthalene + Oxygen + NADH + H+ <=> cis-1,2-Dihydroxy-1,2-dihydro-8-methylnaphthalene + NAD+ (R06909, EC 1.14.12.12). Catalysed by naphthalene 1,2-dioxygenase ferredoxin component: CVS48_01690.
1-Hydroxymethylnaphthalene => 1-Naphthaldehyde. 1-Hydroxymethylnaphthalene + NAD+ <=> 1-Naphthaldehyde + NADH + H+ (R06917, EC 1.1.1.1). Catalysed by S-(hydroxymethyl)glutathione dehydrogenase / alcohol dehydrogenase: CVS48_04490; alcohol dehydrogenase, propanol-preferring: CVS48_13645, CVS48_19210.
(2-Naphthyl)methanol => 2-Naphthaldehyde. (2-Naphthyl)methanol + NAD+ <=> 2-Naphthaldehyde + NADH + H+ (R06927, EC 1.1.1.1). Catalysed by S-(hydroxymethyl)glutathione dehydrogenase / alcohol dehydrogenase: CVS48_04490; alcohol dehydrogenase, propanol-preferring: CVS48_13645, CVS48_19210.
Nitrobenzene => Catechol. Nitrobenzene + Oxygen + NADH + H+ <=> Catechol + Nitrite + NAD+ (R07706, EC 1.14.12.23). Catalysed by naphthalene 1,2-dioxygenase ferredoxin component: CVS48_01690.
2,4-Dinitrotoluene => 4-Methyl-5-nitrocatechol. 2,4-Dinitrotoluene + NADH + Oxygen + H+ <=> 4-Methyl-5-nitrocatechol + NAD+ + Nitrite (R09233, EC 1.14.12.24). Catalysed by naphthalene 1,2-dioxygenase ferredoxin component: CVS48_01690.
